Sterol Biosynthesis in an organism or community that the file does not name
Subsystem of SRR9206443.asm1 (Gibbons-Lab/2021_microbiome_course_data), a genome-scale metabolic model of an organism or community that the file does not name. It holds 4 reactions and 1 gene.
The model file names no subsystems; reactions are grouped by the subsystem or pathway that their identifiers have in BiGG, VMH, KEGG or MetaCyc, so a group may be only a fragment of its pathway.

1. Hydroxymethylglutaryl CoA reductase, EC 1.1.1.34
   Coenzyme A + R Mevalonate + 2 Nicotinamide adenine dinucleotide phosphate <-> 2 H+ + Hydroxymethylglutaryl CoA + 2 Nicotinamide adenine dinucleotide phosphate - reduced  (cytosol)

2. Mevalonate kinase  atp, EC 2.7.1.36
   ATP + R Mevalonate -> R 5 Phosphomevalonate + ADP + H+  (cytosol)
   Genes: k141_178_12

3. Phosphomevalonate kinase, EC 2.7.4.2
   R 5 Phosphomevalonate + ATP -> R 5 Diphosphomevalonate + ADP  (cytosol)

4. Diphosphomevalonate decarboxylase, EC 4.1.1.33
   R 5 Diphosphomevalonate + ATP -> ADP + CO2 + Isopentenyl diphosphate + Phosphate  (cytosol)